Organism: Saccharomyces cerevisiae
Category: Metabolite Pathway / Metabolic

## Description
The biosynthesis of cardiolipin (CL) begins in the endoplasmic reticulum. Glycerone phosphate interacts with an NADPH resulting in the release of NADP and glycerol 3-phosphate. Glycerol 3-phosphate reacts with glycerol-3-phosphate O-acyltransferase resulting in the release of 1-acyl-sn-glycerol 3-phosphate (lysophosphatidic acid or LysoPA). The resulting compound reacts with an acyl-CoA via lysophosphatidate acyltransferase, resulting in the release of a phosphatidic acid (PA or 1,2-diacyl-sn-glycerol 3-phosphate). Phosphatidic acid is transported to the mitochondrial outer membrane. Once in, it gets transported into the mitochondrial inner membrane. The phosphatidic acid reacts with cytidine triphosphate through a phosphatidate cytidyltransferase resulting in the release of a CDP-diacylglycerol (CDP-DG). The resulting compound reacts with a glycerol 3-phosphate through a CDP-diacylglycerol-glycerol-3-phosphate 3-phosphatidyltransferase resulting in the release of cytidine monophosphate and phosphatidylglycerophosphate (PGP). PGP reacts with phosphatidylglycerophosphatase GEP4 resulting in the release of phosphatidylglycerol (PG). PG reacts with a CDP-DG through a cardiolipin synthase resulting in the release of CL and cytidine monophosphate. Cardiolipin remodelling begins with the removal of an acyl chain to form 1-monolysocardiolipin (1-MLCL) via the lipase Cld1p. This is followed by the enzyme Taz1p transferring an acyl chain from a phospholipid (e.g. phosphatidylcholine) to reform cardiolipin.

## Proteins
Glycerol-3-phosphate O-acyltransferase 2 (GPT2, P36148); Glycerol-3-phosphate O-acyltransferase 1 (SCT1, P32784); acyl-CoA:lyso-phospholipid acyltransferase (ALE1, Q08548); Probable 1-acyl-sn-glycerol-3-phosphate acyltransferase (SLC1, P33333); Lipase 4 (TGL4, P36165); Lysophosphatidic acid:oleoyl-CoA acyltransferase 1 (LOA1, Q06508); Lipase 5 (TGL5, Q12043); CDP-diacylglycerol--glycerol-3-phosphate 3-phosphatidyltransferase (PGS1, P25578); Phosphatidate cytidylyltransferase, mitochondrial (TAM41, P53230); Phosphatidylglycerophosphatase GEP4, mitochondrial (GEP4, P38812); Protein UPS1, mitochondrial (UPS1, Q05776); Mitochondrial distribution and morphology protein 34 (MDM34, P53083); Phosphatidate cytidylyltransferase (CDS1, P38221); Mitochondrial distribution and morphology protein 35 (MDM35, O60200); Maintenance of mitochondrial morphology protein 1 (MMM1, P41800); Mitochondrial distribution and morphology protein 10 (MDM10, P18409); Mitochondrial distribution and morphology protein 12 (MDM12, Q92328); Cardiolipin synthase (CMP-forming) (CRD1, Q07560); lipase Cldp1 (CENPK1137D_3078, N1P9W4); transacylase Taz1p (CENPK1137D_1833, N1NWI7)

## Metabolites
(2E)-Hexadecenoyl-CoA; 1-MLCL(0:0/16:0/16:0/16:0); 1-palmitoylglycerol 3-phosphate; 2-MLCL(16:0/16:0/16:0/0:0); CDP-DG(14:1(9Z)/14:1(11Z)); CDP-DG(14:1(9Z)/24:1(11Z)); CL(14:1(9Z)/14:1(11Z)/14:1(9Z)/24:1(11Z)); Coenzyme A; Cytidine monophosphate; Cytidine triphosphate; Glycerol 3-phosphate; Glycerone phosphate; Hydrogen Ion; NADP; NADPH; PA(14:1(9Z)/14:1(11Z)); PG(16:0/16:0); PGP(16:0/16:0); Palmityl-CoA; Phosphate; Pyrophosphate; Water

## Steps
1. Hydrogen Ion + Glycerone phosphate + NADPH => NADP + Glycerol 3-phosphate
2. (2E)-Hexadecenoyl-CoA + Glycerol 3-phosphate => Coenzyme A + 1-palmitoylglycerol 3-phosphate; catalyst: Glycerol-3-phosphate O-acyltransferase (GPT2, SCT1)
3. Palmityl-CoA + 1-palmitoylglycerol 3-phosphate => Coenzyme A + PA(14:1(9Z)/14:1(11Z)); catalyst: oleoyl-CoA: lysophosphatidate acyltransferase (LOA1, ALE1, TGL4, SLC1, TGL5)
4. Transport: PA(14:1(9Z)/14:1(11Z)) [Endoplasmic Reticulum] => PA(14:1(9Z)/14:1(11Z)) [Mitochondrial Outer Membrane]; transporter: ERMES COMPLEX (MMM1, MDM12, MDM10, MDM34)
5. Transport: PA(14:1(9Z)/14:1(11Z)) [Mitochondrial Outer Membrane] => PA(14:1(9Z)/14:1(11Z)) [Inner Membrane]; transporter: Ups1/Mdm35p heterodimer (UPS1, MDM35)
6. Cytidine triphosphate + Hydrogen Ion + PA(14:1(9Z)/14:1(11Z)) => CDP-DG(14:1(9Z)/14:1(11Z)) + Pyrophosphate; catalyst: Phosphatidate cytidylyltransferase (CDS1, TAM41); EC 2.7.7.41
7. CDP-DG(14:1(9Z)/14:1(11Z)) + Glycerol 3-phosphate => Cytidine monophosphate + PGP(16:0/16:0) + Hydrogen Ion; catalyst: CDP-diacylglycerol--glycerol-3-phosphate 3-phosphatidyltransferase (PGS1); EC 2.7.8.5
8. Water + PGP(16:0/16:0) => PG(16:0/16:0) + Phosphate; catalyst: Phosphatidylglycerophosphatase GEP4, mitochondrial (GEP4); EC 3.1.3.27
9. PG(16:0/16:0) + CDP-DG(14:1(9Z)/24:1(11Z)) => Cytidine monophosphate + Hydrogen Ion + CL(14:1(9Z)/14:1(11Z)/14:1(9Z)/24:1(11Z)); catalyst: Cardiolipin synthase (CMP-forming) (CRD1); EC 2.7.8.41
10. CL(14:1(9Z)/14:1(11Z)/14:1(9Z)/24:1(11Z)) => CL(14:1(9Z)/14:1(11Z)/14:1(9Z)/24:1(11Z)) (the change is not specified)
11. CL(14:1(9Z)/14:1(11Z)/14:1(9Z)/24:1(11Z)) => 1-MLCL(0:0/16:0/16:0/16:0); catalyst: lipase Cldp1 (CENPK1137D_3078)
12. 1-MLCL(0:0/16:0/16:0/16:0) => 2-MLCL(16:0/16:0/16:0/0:0)
13. 2-MLCL(16:0/16:0/16:0/0:0) => 2-MLCL(16:0/16:0/16:0/0:0) (the change is not specified)
14. 2-MLCL(16:0/16:0/16:0/0:0) => CL(14:1(9Z)/14:1(11Z)/14:1(9Z)/24:1(11Z)); catalyst: transacylase Taz1p (CENPK1137D_1833)

## References
PMID 8196651, PMID 7961476, PMID 15210723, PMID 7476212, PMID 8789261, PMID 9169874, PMID 11544256, PMID 8196765, PMID 24374639, PMID 7608137, PMID 1332308, PMID 8972579, PMID 8203164

Pathway: Cardiolipin Biosynthesis CL(14:1(9Z)/14:1(11Z)/14:1(9Z)/24:1(11Z)) (SMP0009514, PW010372)